De Novo Triacylglycerol Biosynthesis TG(18:1(9Z)/20:2(11Z,14Z)/22:6(4Z,7Z,10Z,13Z,16Z,19Z)) (SMP0090543, PW091563)

Organism: Rattus norvegicus
Category: Metabolic

Steps:
1. NADH + Dihydroxyacetone phosphate + Hydrogen Ion => NAD + Glycerol 3-phosphate; catalysed by Glycerol-3-phosphate dehydrogenase [NAD(+)], cytoplasmic (Gpd1l)
2. Oleoyl-CoA + Glycerol 3-phosphate => Coenzyme A + LPA(18:1(9Z)/0:0); catalysed by Glycerol-3-phosphate acyltransferase 2, mitochondrial (Gpat2)
3. Transport: LPA(18:1(9Z)/0:0) [Mitochondrial Outer Membrane] => LPA(18:1(9Z)/0:0) [Endoplasmic Reticulum Membrane]
4. LPA(18:1(9Z)/0:0) + Eicosadienoyl-CoA => Coenzyme A + PA(18:1(9Z)/20:2(11Z,14Z)); catalysed by 1-acylglycerol-3-phosphate O-acyltransferase 1
5. Water + PA(18:1(9Z)/20:2(11Z,14Z)) => DG(18:1(9Z)/20:2(11Z,14Z)/0:0) + Phosphate; catalysed by Lipin 2
6. Docosahexaenoyl-CoA + DG(18:1(9Z)/20:2(11Z,14Z)/0:0) => Coenzyme A + TG(18:1(9Z)/20:2(11Z,14Z)/22:6(4Z,7Z,10Z,13Z,16Z,19Z)); catalysed by Diacylglycerol O-acyltransferase (Dgat1)

Linked pathways:
Glycolysis via Dihydroxyacetone phosphate

Proteins:
Glycerol-3-phosphate dehydrogenase [NAD(+)] (Gpd1l, D3ZAP9); Glycerol-3-phosphate acyltransferase 2, mitochondrial (Gpat2, D3ZI76); 1-acylglycerol-3-phosphate O-acyltransferase 1; Lipin 2; Diacylglycerol O-acyltransferase 1 (Dgat1, Q9ERM3)

Metabolites:
Coenzyme A; DG(18:1(9Z)/20:2(11Z,14Z)/0:0); Dihydroxyacetone phosphate; Docosahexaenoyl-CoA; Eicosadienoyl-CoA; Glycerol 3-phosphate; Hydrogen Ion; LPA(18:1(9Z)/0:0); NAD; NADH; Oleoyl-CoA; PA(18:1(9Z)/20:2(11Z,14Z)); Phosphate; TG(18:1(9Z)/20:2(11Z,14Z)/22:6(4Z,7Z,10Z,13Z,16Z,19Z)); Water

Description:
A triglyceride (TG, triacylglycerol, TAG, or triacylglyceride) is an ester derived from glycerol and three fatty acids. Triglycerides are the main constituents of body fat in humans and other animals, as well as vegetable fat. They are also present in the blood to enable the bidirectional transference of adipose fat and blood glucose from the liver, and are a major component of human skin oils (Wikipedia). De novo biosynthesis of triglycerides is also known as the phosphatidic acid pathway, and it is mainly associated with the liver and adipose tissue. All membrane-localized enzymes are coloured dark green in the image. First, dihydroxyacetone phosphate (or glycerone phosphate) from glycolysis is used by the cytosolic enzyme glycerol-3-phosphate dehydrogenase [NAD(+)] to synthesize sn-glycerol 3-phosphate. Second, the mitochondrial outer membrane enzyme glycerol-3-phosphate acyltransferase esterifies an acyl-group to the sn-1 position of sn-glycerol 3-phosphate to form 1-acyl-sn-glycerol 3-phosphate (lysophosphatidic acid or LPA). The next three steps are localized to the endoplasmic reticulum membrane. The enzyme 1-acyl-sn-glycerol-3-phosphate acyltransferase converts LPA into phosphatidic acid (1,2-diacyl-sn-glycerol 3-phosphate) by esterifying an acyl-group to the sn-2 position of the glycerol backbone. Next, magnesium-dependent phosphatidate phosphatase catalyzes the conversion of phosphatidic acid into diacylglycerol. Last, the enzyme diacylglycerol O-acyltransferase synthesizes triacylglycerol from diacylglycerol and a fatty acyl-CoA.